One subsystem of Path2Models BMID000000142040, a genome-scale metabolic model of Thermotoga petrophila (strain RKU-1 / ATCC BAA-488 / DSM 13995): 21 reactions and 15 genes.
The model assigns no subsystems; reactions are grouped by the KEGG pathway of their KEGG reaction, so a group may be only a fragment of its pathway. Arrows are two-way because the pipeline did not curate directions.

- H(+) + NADH(2-) + folate <=> dihydrofolate(2-) + NAD(+) in the intracellular. dihydrofolate:NAD+ oxidoreductase (EC 1.5.1.3), encoded by Tpet_1150. KEGG R02235.
- H(+) + NADH(2-) + dihydrofolate(2-) <=> (6S)-5,6,7,8-tetrahydrofolate + NAD(+) in the intracellular. 5,6,7,8-tetrahydrofolate:NAD+ oxidoreductase (EC 1.5.1.3), encoded by Tpet_1150. KEGG R00936.
- 2 H(+) + 2 NADH(2-) + folate <=> (6S)-5,6,7,8-tetrahydrofolate + 2 NAD(+) in the intracellular. 5,6,7,8-tetrahydrofolate:NAD+ oxidoreductase (EC 1.5.1.3), encoded by Tpet_1150. KEGG R00937.
- H(+) + dihydrofolate(2-) + NADPH <=> NADP(+) + (6S)-5,6,7,8-tetrahydrofolate in the intracellular. 5,6,7,8-tetrahydrofolate:NADP+ oxidoreductase (EC 1.5.1.3), encoded by Tpet_1150 or MetaCyc_GHJI_1185_MONOMER. KEGG R00939.
- H(+) + NADPH + folate <=> dihydrofolate(2-) + NADP(+) in the intracellular. dihydrofolate:NADP+ oxidoreductase (EC 1.5.1.3), encoded by Tpet_1150. KEGG R02236.
- H(+) + dihydrofolate(2-) + ADP + phosphate <=> ATP + L-glutamate + 7,8-dihydropteroate in the intracellular. 7,8-dihydropteroate:L-glutamate ligase (ADP-forming) (EC 6.3.2.12, 6.3.2.17), encoded by Tpet_0759 or MetaCyc_GHJI_788_MONOMER. KEGG R02237.
- 2-Amino-4-hydroxy-6-hydroxymethyl-7,8-dihydropteridine diphosphate + 4-aminobenzoate <=> diphosphate(3-) + 7,8-dihydropteroate in the intracellular. 2-amino-4-hydroxy-6-hydroxymethyl-7,8-dihydropteridine-diphosphate:4-aminobenzoate 2-amino-4-hydroxydihydropteridine-6-methenyltransferase (EC 2.5.1.15), encoded by Tpet_0883 or MetaCyc_GHJI_913_MONOMER. KEGG R03067.
- H2O + 7,8-dihydropteroate <=> 4-aminobenzoate + 2-amino-6-(hydroxymethyl)-7,8-dihydropteridin-4-ol in the intracellular. 2-amino-4-hydroxy-6-hydroxymethyl-7,8-dihydropteridine:4-aminobenzoate 2-amino-4-hydroxydihydropteridine-6-methenyltransferase (EC 2.5.1.15), encoded by Tpet_0883. KEGG R03066.
- H(+) + 2-Amino-4-hydroxy-6-hydroxymethyl-7,8-dihydropteridine diphosphate + AMP <=> ATP + 2-amino-6-(hydroxymethyl)-7,8-dihydropteridin-4-ol in the intracellular. ATP:2-amino-4-hydroxy-6-hydroxymethyl-7,8-dihydropteridine 6'-pyrophosphotransferase (EC 2.7.6.3), encoded by Tpet_0882 or MetaCyc_GHJI_912_MONOMER. KEGG R03503.
- 7,8-dihydroneopterin <=> glycolaldehyde + 2-amino-6-(hydroxymethyl)-7,8-dihydropteridin-4-ol in the intracellular. 2-amino-4-hydroxy-6-(D-erythro-1,2,3-trihydroxypropyl)-7,8-dihydropteridine glycolaldehyde-lyase (EC 4.1.2.25), encoded by MetaCyc_GHJI_913_MONOMER. KEGG R03504.
- H(+) + pyruvate + 4-aminobenzoate <=> 4-amino-4-deoxychorismate(1-) in the intracellular. 4-amino-4-deoxychorismate pyruvate-lyase (EC 4.1.3.38), no gene assigned. KEGG R05553.
- chorismate(2-) + L-glutamine zwitterion <=> 4-amino-4-deoxychorismate(1-) + L-glutamate in the intracellular. chorismate:L-glutamine aminotransferase (EC 2.6.1.85), encoded by MetaCyc_GHJI_457_MONOMER or MetaCyc_GHJI_814_MONOMER. KEGG R01716.
- Tetrahydrofolyl-[Glu](n) + ATP + L-glutamate <=> Tetrahydrofolyl-[Glu](n) + ADP + phosphate in the intracellular. Tetrahydrofolyl-[Glu](n):L-glutamate gamma-ligase (ADP-forming) (EC 6.3.2.17), encoded by Tpet_0759. KEGG R04241.
- ATP + (6S)-5,6,7,8-tetrahydrofolate + L-glutamate <=> a tetrahydrofolate-glutamate + ADP + phosphate in the intracellular. Tetrahydrofolate:L-glutamate gamma-ligase (ADP-forming) (EC 6.3.2.17), encoded by Tpet_0759. KEGG R00942.
- H2O + 7,8-dihydroneopterin 3'-triphosphate(4-) <=> H(+) + diphosphate(3-) + 7,8-dihydroneopterin 3'-phosphate(2-) in the intracellular. R04638 (EC 3.6.1.-, 3.6.1.n4), no gene assigned. KEGG R04638.
- phosphate + 7,8-dihydroneopterin <=> 7,8-dihydroneopterin 3'-phosphate(2-) + H2O in the intracellular. R04621 (EC 3.6.1.-), no gene assigned. KEGG R04621.
- 2 H(+) + 2 NADPH + folate <=> 2 NADP(+) + (6S)-5,6,7,8-tetrahydrofolate in the intracellular. 5,6,7,8-tetrahydrofolate:NADP+ oxidoreductase (EC 1.5.1.3), encoded by Tpet_1150. KEGG R00940.
- 3 H(+) + 7-cyano-7-deazaguanine + 2 NADPH <=> 7-ammoniomethyl-7-deazaguanine + 2 NADP(+) in the intracellular. 7-aminomethyl-7-carbaguanine:NADP+ oxidoreductase (EC 1.7.1.13), encoded by Tpet_0138 or MetaCyc_GHJI_141_MONOMER. KEGG R07605.
- 3 H2O + 7,8-dihydroneopterin 3'-triphosphate(4-) <=> 2 H(+) + 3 phosphate + 7,8-dihydroneopterin in the intracellular. 2-Amino-4-hydroxy-6-(erythro-1,2,3-trihydroxypropyl) dihydropteridine triphosphate phosphohydrolase (alkaline optimum) (EC 3.1.3.1), encoded by Tpet_0770. KEGG R04620.
- H(+) + triphosphate(4-) + 6-pyruvoyl-5,6,7,8-tetrahydropterin <=> H(+) + 7,8-dihydroneopterin 3'-triphosphate(4-) in the intracellular. 2-amino-4-hydroxy-6-(erythro-1,2,3-trihydroxypropyl) dihydropteridine triphosphate lyase (EC 4.2.3.12), encoded by Tpet_0885 or MetaCyc_GHJI_915_MONOMER. KEGG R04286.
- H(+) + H2O + 7,8-dihydroneopterin 3'-triphosphate(4-) <=> 2 H(+) + 6-carboxy-5,6,7,8-tetrahydropterin + triphosphate(4-) + acetaldehyde in the intracellular. 7,8-dihydroneopterin 3'-triphosphate acetaldehyde-lyase (6-carboxy-5,6,7,8-tetrahydropterin and triphosphate-forming) (EC 4.1.2.50), encoded by Tpet_0885. KEGG R09959.

Subsystem: Folate biosynthesis